AGORA2 Helicobacter pylori Hp P 8b: Propanoate metabolism
Organism: Helicobacter pylori Hp P 8b
6 reactions and 9 genes.
Reactions are grouped by the subsystem they have in other AGORA2 strains.

- Water + (S)-methylmalonyl-CoA(5-) <=> Methylmalonate + Coenzyme A + proton in the cytoplasm. (S)-Methylmalonyl-CoA hydrolase, encoded by AYS22_RS04540.
- Coenzyme A + 3-oxopropanoate + Nicotinamide adenine dinucleotide phosphate <=> proton + Malonyl-CoA + Nicotinamide adenine dinucleotide phosphate - reduced in the cytoplasm. 3-Oxopropanoate:NADP+ oxidoreductase (decarboxylating, CoA-acetylating), encoded by WP_000860905.1 or AYS22_RS06070.
- Malonyl-CoA + Pyruvate <=> Acetyl-CoA + Oxaloacetate in the cytoplasm. Malonyl CoA pyruvate carboxytransferase, encoded by WP_001124659.1 or AYS22_RS02180.
- (S)-methylmalonyl-CoA(5-) + Pyruvate <=> Oxaloacetate + Propanoyl-CoA in the cytoplasm. S 2 Methyl 3 oxopropanoyl CoA pyruvate carboxyltransferase, encoded by AYS22_RS02180 or WP_001124659.1.
- hydrogenphosphate + Propanoyl-CoA => Coenzyme A + Propanoyl phosphate in the cytoplasm. Phosphate acetyltransferase (EC 2.3.1.8), encoded by WP_001191490.1 or AYS22_RS04615.
- ADP + Propanoyl phosphate <=> ATP + Propionate in the cytoplasm. Propionate kinase (EC 2.7.2.1), encoded by AYS22_RS04610 or WP_000404824.1.